Methionine and cysteine metabolism in Enterococcus faecium 7330614 1
Subsystem of AGORA2 Enterococcus faecium 7330614 1, a genome-scale metabolic model of Enterococcus faecium 7330614 1, version 2.01. It holds 12 reactions and 17 genes.

- S-Adenosyl-L-homocysteine + Water ⇌ Adenine + S-Ribosyl-L-homocysteine in the cytosol. S-adenosylhomocysteine nucleosidase reversible (EC 3.2.2.9), encoded by SEG_RS12360 and SEG_RS12360.
- S-Ribosyl-L-homocysteine → 4,5-dihydroxy-2,3-pentanedione + L-homocysteine in the cytosol. S-ribosylhomocysteine cleavage enzyme (EC 4.4.1.21), encoded by SEG_RS12660.
- L-homocysteine + L-serine → L-cystathionine + Water in the cytosol. Cystathionine Beta-Synthase (EC 4.2.1.22), encoded by 1157422.3.1012_5.peg or 1157422.3.1944_8.peg.
- L-cystathionine + Water → 2-Oxobutanoate + L-cysteine + Ammonium in the cytosol. Cystathionine G-Lyase (EC 4.4.1.1), encoded by SEG_RS12655.
- L-cysteine + Water → Hydrogen sulfide + Ammonium + Pyruvate in the cytosol. Cysteine Desulfhydrase (EC 4.4.1.1), encoded by SEG_RS12655 or SEG_RS12700.
- O-Acetyl-L-serine + Hydrogen sulfide → Acetate + L-cysteine + proton in the cytosol. cysteine synthase (EC 2.5.1.47), encoded by 1157422.3.1012_5.peg or 1157422.3.1944_8.peg.
- O-Acetyl-L-serine + Reduced thioredoxin + thiosulfate(2-) ⇌ Acetate + L-cysteine + proton + Sulfite + Oxidized thioredoxin in the cytosol. cysteine synthase (Thiosulfate) (EC 2.5.1.47), encoded by SEG_RS08295.
- L-Methionine Sulfoxide + Reduced thioredoxin ⇌ Water + L-methionine + Oxidized thioredoxin in the cytosol. L-methionine-S-oxide reductase, reversible (EC 1.8.4.13, 1.8.4.14), encoded by SEG_RS07410 or SEG_RS04620 or SEG_RS14575.
- ATP + Water + L-methionine → S-Adenosyl-L-methionine + hydrogenphosphate + Diphosphate in the cytosol. Methionine Adenosyltransferase (EC 2.5.1.6), encoded by SEG_RS05370.
- 5 Methyltetrahydropteroyltri L glutamate + L-homocysteine → L-methionine + Tetrahydropteroyltri L glutamate in the cytosol. 5 methyltetrahydropteroyltriglutamate homocysteine S methyltransferase (EC 2.1.1.14), encoded by 1157422.3.1731_20.peg.
- Acetyl-CoA + L-serine → O-Acetyl-L-serine + Coenzyme A in the cytosol. Serine acetyltransferase (EC 2.3.1.30), encoded by 1157422.3.1937_3.peg or 1157422.3.2450_1.peg or 1157422.3.2471_2.peg.
- L-serine → Ammonium + Pyruvate in the cytosol. L-Serine Ammonia-Lyase Ec:4.3.1.17, encoded by SEG_RS13650 and SEG_RS13655.

Genes: SEG_RS12360, SEG_RS12655, SEG_RS12700, 1157422.3.1012_5.peg, 1157422.3.1944_8.peg, SEG_RS08295, SEG_RS05370, SEG_RS07410, SEG_RS04620, SEG_RS14575, 1157422.3.1731_20.peg, SEG_RS12660, 1157422.3.1937_3.peg, 1157422.3.2450_1.peg, 1157422.3.2471_2.peg, SEG_RS13650, SEG_RS13655